Path2Models BMID000000141565: Tryptophan metabolism
Organism: Treponema succinifaciens (strain ATCC 33096 / DSM 2489 / 6091)
1 reaction.
The model assigns no subsystems; reactions are grouped by the KEGG pathway of their KEGG reaction, so a group may be only a fragment of its pathway. Arrows are two-way because the pipeline did not curate directions.

reaction | equation | compartment | EC | gene rule | PMID
MNXR4558_i: R04293 | H2O + quinolinate(2-) <=> cis,cis-2-amino-3-(3-oxoprop-1-enyl)but-2-enedioate | intracellular | - | - | -